A KEGG organism pathway
Organism: Pseudomonas aeruginosa LESB58 (Prokaryotes > Bacteria > other Gammaproteobacteria > Pseudomonas)
Genes are placed on KEGG's reference pathway by orthology. The organism may not use every step.

## Genes
rpoB (PLES_06581): DNA-directed RNA polymerase beta chain [K03043; EC 2.7.7.6]
rpoC (PLES_06591): DNA-directed RNA polymerase beta* chain [K03046; EC 2.7.7.6]
rpoA (PLES_06891): DNA-directed RNA polymerase alpha chain [K03040; EC 2.7.7.6]
rpoZ (PLES_57321): RNA polymerase omega subunit [K03060; EC 2.7.7.6]

This pathway is RNA polymerase - Pseudomonas aeruginosa LESB58.
KEGG pathway pag03020
Class: Genetic Information Processing > Transcription
